filtered-Reactions.tbl (DriesClose/Validation-PaRMMoSaHN): (5Z)-dodecenoate biosynthesis I
Organism: an organism or community that the file does not name
45 reactions and 6 genes.

reaction | equation | compartment | EC | gene rule | PMID
Dodecanoyl-[acyl-carrier protein]:malonyl-CoA C-acyltransferase(decarboxylating, oxoacyl- and enoyl-reducing) | H+ + NADH + (2E)-Dodecenoyl-[acp] -> NAD + Dodecanoyl-ACP | cytosol | 1.3.1.9 | KDHFCO_02875 or KDHFCO_09475 | -
dodecanoyl-[acyl-carrier-protein]:malonyl-[acyl-carrier-protein] C-acyltransferase (decarboxylating) | H+ + Dodecanoyl-ACP + Malonyl-acyl-carrierprotein- -> CO2 + 3-oxotetradecanoyl-acp + ACP | cytosol | 2.3.1.180 | KDHFCO_09245 or KDHFCO_09265 or KDHFCO_09475 | -
(3R)-3-Hydroxybutanoyl-[acyl-carrier-protein] hydro-lyase | (R)-3-Hydroxybutanoyl-[acyl-carrier protein] -> H2O + But-2-enoyl-[acyl-carrier protein] | cytosol | 4.2.1.59, 4.2.1.58, 4.2.1.60, 4.2.1.61 | KDHFCO_02870 or KDHFCO_09235 | -
Butyryl-[acyl-carrier protein]:malonyl-CoA C-acyltransferase(decarboxylating, oxoacyl- and enoyl-reducing) | H+ + NADH + But-2-enoyl-[acyl-carrier protein] -> NAD + Butyryl-ACP | cytosol | 1.3.1.9 | KDHFCO_02875 or KDHFCO_09475 | -
butyryl-[acyl-carrier protein]:malonyl-[acyl-carrier-protein] C-acyltransferase (decarboxylating) | H+ + Butyryl-ACP + Malonyl-acyl-carrierprotein- -> CO2 + 3-Oxohexanoyl-[acp] + ACP | cytosol | 2.3.1.180 | KDHFCO_09245 or KDHFCO_09265 or KDHFCO_09475 | -
3-hydroxyacyl-[acyl-carrier-protein] dehydratase (n-C4:0) | (R)-3-Hydroxyacyl-[acyl-carrier protein] <-> H2O + But-2-enoyl-[acyl-carrier protein] | cytosol | 4.2.1.59, 4.2.1.58, 4.2.1.60, 4.2.1.61 | KDHFCO_02870 or KDHFCO_09235 | -
(3R)-3-Hydroxybutanoyl-[acyl-carrier-protein] hydro-lyase | D-3-Hydroxyhexanoyl-[acp] <-> H2O + (2E)-Hexenoyl-[acp] | cytosol | 4.2.1.59, 4.2.1.58, 4.2.1.60, 4.2.1.61 | KDHFCO_02870 or KDHFCO_09235 or KDHFCO_09475 | -
Hexanoyl-[acyl-carrier protein]:malonyl-CoA C-acyltransferase(decarboxylating, oxoacyl- and enoyl-reducing) | H+ + NADH + (2E)-Hexenoyl-[acp] -> NAD + Hexanoyl-ACP | cytosol | 1.3.1.9 | KDHFCO_02875 or KDHFCO_09475 | -
hexanoyl-[acyl-carrier protein]:malonyl-[acyl-carrier-protein] C-acyltransferase (decarboxylating) | H+ + Hexanoyl-ACP + Malonyl-acyl-carrierprotein- -> CO2 + 3-oxooctanoyl-acp + ACP | cytosol | 2.3.1.180 | KDHFCO_09245 or KDHFCO_09265 or KDHFCO_09475 | -
(3R)-3-Hydroxypalmitoyl-[acyl-carrier-protein] hydro-lyase | R-3-hydroxypalmitoyl-acyl-carrierprotein- <-> H2O + (2E)-Hexadecenoyl-[acp] | cytosol | 4.2.1.59, 4.2.1.58, 4.2.1.60, 4.2.1.61 | KDHFCO_02870 or KDHFCO_09235 or KDHFCO_09475 | -
Hexadecanoyl-[acyl-carrier protein]:malonyl-CoA C-acyltransferase(decarboxylating, oxoacyl- and enoyl-reducing) | H+ + NADH + (2E)-Hexadecenoyl-[acp] -> NAD + hexadecanoyl-acp | cytosol | 1.3.1.9 | KDHFCO_02875 or KDHFCO_09475 | -
trans hexadecenoyl-[acp] reductase | H+ + NADH + (2E)-Hexadecenoyl-[acp] -> NAD + Palmitoyl-ACP | cytosol | 1.3.1.9 | KDHFCO_02875 | -
3-oxoacyl-[acyl-carrier-protein] synthase (n-C18:0) | H+ + Malonyl-acyl-carrierprotein- + Palmitoyl-ACP -> CO2 + ACP + 3-Oxooctadecanoyl-[acyl-carrier protein] | cytosol | 2.3.1.179, 2.3.1.41 | KDHFCO_09245 | -
(3R)-3-Hydroxybutanoyl-[acyl-carrier-protein] hydro-lyase | (R)-3-Hydroxydecanoyl-[acyl-carrier protein] <-> H2O + (2E)-Decenoyl-[acp] | cytosol | 4.2.1.59, 4.2.1.58, 4.2.1.60, 4.2.1.61 | KDHFCO_02870 or KDHFCO_09235 or KDHFCO_09475 | -
Decanoyl-[acyl-carrier protein]:malonyl-CoA C-acyltransferase(decarboxylating, oxoacyl- and enoyl-reducing) | H+ + NADH + (2E)-Decenoyl-[acp] -> NAD + Decanoyl-ACP | cytosol | 1.3.1.9 | KDHFCO_02875 or KDHFCO_09475 | -
Decanoyl-[acyl-carrier protein]:malonyl-[acyl-carrier-protein] C-acyltransferase (decarboxylating) | H+ + Decanoyl-ACP + Malonyl-acyl-carrierprotein- -> CO2 + 3-oxododecanoyl-acp + ACP | cytosol | 2.3.1.180 | KDHFCO_09245 or KDHFCO_09265 or KDHFCO_09475 | -
(3R)-3-Hydroxybutanoyl-[acyl-carrier-protein] hydro-lyase | (R)-3-Hydroxyoctanoyl-[acyl-carrier protein] -> H2O + (2E)-Octenoyl-[acp] | cytosol | 4.2.1.59, 4.2.1.58, 4.2.1.60, 4.2.1.61 | KDHFCO_02870 or KDHFCO_09235 or KDHFCO_09475 | -
Octanoyl-[acyl-carrier protein]:malonyl-CoA C-acyltransferase(decarboxylating, oxoacyl- and enoyl-reducing) | H+ + NADH + (2E)-Octenoyl-[acp] -> NAD + Octanoyl-ACP | cytosol | 1.3.1.9 | KDHFCO_02875 or KDHFCO_09475 | -
Octanoyl-[acyl-carrier protein]:malonyl-[acyl-carrier-protein] C-acyltransferase (decarboxylating) | H+ + Octanoyl-ACP + Malonyl-acyl-carrierprotein- -> CO2 + 3-oxodecanoyl-acp + ACP | cytosol | 2.3.1.180 | KDHFCO_09245 or KDHFCO_09265 or KDHFCO_09475 | -
(3R)-3-Hydroxypalmitoyl-[acyl-carrier-protein] hydro-lyase | HMA <-> H2O + (2E)-Tetradecenoyl-[acp] | cytosol | 4.2.1.59, 4.2.1.58, 4.2.1.60, 4.2.1.61 | KDHFCO_02870 or KDHFCO_09235 or KDHFCO_09475 | -
Tetradecanoyl-[acyl-carrier protein]:malonyl-CoA C-acyltransferase(decarboxylating, oxoacyl- and enoyl-reducing) | H+ + NADH + (2E)-Tetradecenoyl-[acp] -> NAD + Myristoyl-ACP | cytosol | 1.3.1.9 | KDHFCO_02875 or KDHFCO_09475 | -
Tetradecanoyl-[acyl-carrier protein]:malonyl-[acyl-carrier-protein] C-acyltransferase (decarboxylating) | H+ + Myristoyl-ACP + Malonyl-acyl-carrierprotein- -> CO2 + 3-oxohexadecanoyl-acp + ACP | cytosol | 2.3.1.180 | KDHFCO_09245 or KDHFCO_09265 or KDHFCO_09475 | -
acyl-[acyl-carrier-protein]:NAD+ oxidoreductase | H+ + NADH + trans-2,3-Dehydroacyl-[acyl-carrier protein] -> NAD + Acyl-[acyl-carrier protein] | cytosol | 1.3.1.9 | KDHFCO_02875 | -
(3R)-3-Hydroxypalmitoyl-[acyl-carrier protein] hydro-lyase | R-3-hydroxypalmitoyl-acyl-carrierprotein- <-> H2O + 2-Hexadecenoyl-[acyl-carrier protein] | cytosol | 4.2.1.59, 4.2.1.58, 4.2.1.60, 4.2.1.61 | KDHFCO_02870 or KDHFCO_09235 | -
rxn07579 | H+ + NADH + (2E)-Octadecenoyl-[acp] -> NAD + Stearoyl-[acyl-carrier protein] | cytosol | 1.3.1.9 | KDHFCO_02875 | -
3-hydroxyacyl-[acyl-carrier-protein] dehydratase (n-C12:1) | (R)-3-hydroxy-cis-dodec-5-enoyl-[acyl-carrier protein] -> H2O + trans-3-cis-5-dodecenoyl-[acyl-carrier protein] | cytosol | 4.2.1.59, 4.2.1.58, 4.2.1.60, 4.2.1.61 | KDHFCO_02870 or KDHFCO_09235 | -
enoyl-[acyl-carrier-protein] reductase (NADH) (n-C12:1) | H+ + NADH + trans-3-cis-5-dodecenoyl-[acyl-carrier protein] <-> NAD + cis-dodec-5-enoyl-[acyl-carrier protein] | cytosol | 1.3.1.9 | KDHFCO_02875 | -
3-oxoacyl-[acyl-carrier-protein] synthase (n-C14:1) | H+ + Malonyl-acyl-carrierprotein- + cis-dodec-5-enoyl-[acyl-carrier protein] -> CO2 + ACP + 3-oxo-cis-myristol-7-eoyl-[acyl-carrier protein] | cytosol | 2.3.1.179, 2.3.1.41 | KDHFCO_09245 | -
3-hydroxyacyl-[acyl-carrier-protein] dehydratase (n-C14:1) | (R)-3-hydroxy-cis-myristol-7-eoyl-[acyl-carrier protein] -> H2O + trans-3-cis-7-myristoleoyl-[acyl-carrier protein] | cytosol | 4.2.1.59, 4.2.1.58, 4.2.1.60, 4.2.1.61 | KDHFCO_02870 or KDHFCO_09235 | -
enoyl-[acyl-carrier-protein] reductase (NADH) (n-C14:1) | H+ + NADH + trans-3-cis-7-myristoleoyl-[acyl-carrier protein] <-> NAD + Tetradecenoyl-ACP | cytosol | 1.3.1.9 | KDHFCO_02875 | -
3-oxoacyl-[acyl-carrier-protein] synthase (n-C16:1) | H+ + Malonyl-acyl-carrierprotein- + Tetradecenoyl-ACP -> CO2 + ACP + 3-oxo-cis-palm-9-eoyl-[acyl-carrier protein] | cytosol | 2.3.1.179, 2.3.1.41 | KDHFCO_09245 | -
3-hydroxyacyl-[acyl-carrier-protein] dehydratase (n-C16:1) | (R)-3-hydroxy-cis-palm-9-eoyl-[acyl-carrier protein] -> H2O + trans-3-cis-9-palmitoleoyl-[acyl-carrier protein] | cytosol | 4.2.1.59, 4.2.1.58, 4.2.1.60, 4.2.1.61 | KDHFCO_02870 or KDHFCO_09235 | -
enoyl-[acyl-carrier-protein] reductase (NADH) (n-C16:1) | H+ + NADH + trans-3-cis-9-palmitoleoyl-[acyl-carrier protein] <-> NAD + Hexadecenoyl-ACP | cytosol | 1.3.1.9 | KDHFCO_02875 | -
3-oxoacyl-[acyl-carrier-protein] synthase (n-C18:1) | H+ + Malonyl-acyl-carrierprotein- + Hexadecenoyl-ACP -> CO2 + ACP + 3-oxo-cis-vacc-11-enoyl-[acyl-carrier protein] | cytosol | 2.3.1.179, 2.3.1.41 | KDHFCO_09245 | -
3-hydroxyacyl-[acyl-carrier-protein] dehydratase (n-C18:0) | R-3-Hydroxyoctadecanoyl-acyl-carrierprotein- -> H2O + trans-octadec-2-enoyl-[acyl-carrier protein] | cytosol | 4.2.1.59, 4.2.1.58, 4.2.1.60, 4.2.1.61 | KDHFCO_02870 or KDHFCO_09235 | -
3-hydroxyacyl-[acyl-carrier-protein] dehydratase (n-C18:1) | (R)-3-hydroxy-cis-vacc-11-enoyl-[acyl-carrier protein] -> H2O + trans-3-cis-11-vacceoyl-[acyl-carrier protein] | cytosol | 4.2.1.59, 4.2.1.58, 4.2.1.60, 4.2.1.61 | KDHFCO_02870 or KDHFCO_09235 | -
enoyl-[acyl-carrier-protein] reductase (NADH) (n-C18:1) | H+ + NADH + trans-3-cis-11-vacceoyl-[acyl-carrier protein] <-> NAD + Octadecenoyl-ACP | cytosol | 1.3.1.9 | KDHFCO_02875 | -
3-oxoacyl-[acyl-carrier-protein] synthase (n-C12:1) | H+ + Malonyl-acyl-carrierprotein- + cis-dec-3-enoyl-[acyl-carrier protein] -> CO2 + ACP + 3-oxo-cis-dodec-5-enoyl-[acyl-carrier protein] | cytosol | 2.3.1.179, 2.3.1.41 | KDHFCO_09245 | -
b-ketoacyl synthetase (Iso-C14:0) | 12 H+ + 8 NADPH + 4 Malonyl-acyl-carrierprotein- + Iso-C6:0 ACP -> 4 H2O + 4 CO2 + 8 NADP + 4 ACP + Iso-C14:0 ACP | cytosol | 2.3.1.179, 2.3.1.41 | KDHFCO_09245 | -
b-ketoacyl synthetase (Iso-C15:0) | 12 H+ + 8 NADPH + 4 Malonyl-acyl-carrierprotein- + Iso-C7:0 ACP -> 4 H2O + 4 CO2 + 8 NADP + 4 ACP + iso-C15:0 ACP | cytosol | 2.3.1.179, 2.3.1.41 | KDHFCO_09245 | -
b-ketoacyl synthetase (C15:0) | 15 H+ + 10 NADPH + 5 Malonyl-acyl-carrierprotein- + Fatty Acid (n-C5:0 ACP) -> 5 H2O + 5 CO2 + 10 NADP + 5 ACP + pentadecanoyl-ACP (n-C15:0ACP) | cytosol | 2.3.1.179, 2.3.1.41 | KDHFCO_09245 | -
b-ketoacyl synthetase (Iso-C16:0) | 15 H+ + 10 NADPH + 5 Malonyl-acyl-carrierprotein- + Iso-C6:0 ACP -> 5 H2O + 5 CO2 + 10 NADP + 5 ACP + Iso-C16:0 ACP | cytosol | 2.3.1.179, 2.3.1.41 | KDHFCO_09245 | -
b-ketoacyl synthetase (C17:0) | 18 H+ + 12 NADPH + 6 Malonyl-acyl-carrierprotein- + Fatty Acid (n-C5:0 ACP) -> 6 H2O + 6 CO2 + 12 NADP + 6 ACP + heptadecanoyl-ACP (n-C17:0ACP) | cytosol | 2.3.1.179, 2.3.1.41 | KDHFCO_09245 | -
MALONYL-ACPDECARBOX-RXN | H+ + Malonyl-acyl-carrierprotein- -> CO2 + Acetyl-ACP | cytosol | 2.3.1.179, 2.3.1.41 | KDHFCO_09245 | -
Acyl-[acyl-carrier-protein]:malonyl-[acyl-carrier-protein] C-acyltransferase (decarboxylating) | H+ + Malonyl-acyl-carrierprotein- + Acetyl-ACP -> CO2 + Acetoacetyl-ACP + ACP | cytosol | 2.3.1.180 | KDHFCO_09245 or KDHFCO_09265 or KDHFCO_09475 | -